Cardiolipin Biosynthesis CL(a-13:0/i-20:0/i-21:0/i-15:0)[rac] (SMP0477795)

Organism: Homo sapiens
Category: Metabolite Pathway / Metabolic

Summary:
Cardiolipin (CL) is an important component of the inner mitochondrial membrane where it constitutes about 20% of the total lipid composition. It is essential for the optimal function of numerous enzymes that are involved in mitochondrial energy metabolism (Wikipedia). Cardiolipin biosynthesis occurs mainly in the mitochondria, but there also exists an alternative synthesis route for CDP-diacylglycerol that takes place in the endoplasmic reticulum. This second route may supplement this pathway. All membrane-localized enzymes are coloured dark green in the image. First, dihydroxyacetone phosphate (or glycerone phosphate) from glycolysis is used by the cytosolic enzyme glycerol-3-phosphate dehydrogenase [NAD(+)] to synthesize sn-glycerol 3-phosphate. Second, the mitochondrial outer membrane enzyme glycerol-3-phosphate acyltransferase esterifies an acyl-group to the sn-1 position of sn-glycerol 3-phosphate to form 1-acyl-sn-glycerol 3-phosphate (lysophosphatidic acid or LPA). Third, the enzyme 1-acyl-sn-glycerol-3-phosphate acyltransferase converts LPA into phosphatidic acid (PA or 1,2-diacyl-sn-glycerol 3-phosphate) by esterifying an acyl-group to the sn-2 position of the glycerol backbone. PA is then transferred to the inner mitochondrial membrane to continue cardiolipin synthesis. Fourth, magnesium-dependent phosphatidate cytidylyltransferase catalyzes the conversion of PA into CDP-diacylglycerol. Fifth, CDP-diacylglycerol--glycerol-3-phosphate 3-phosphatidyltransferase synthesizes phosphatidylglycerophosphate (PGP). Sixth, phosphatidylglycerophosphatase and protein-tyrosine phosphatase dephosphorylates PGP to form phosphatidylglycerol (PG). Last, cardiolipin synthase catalyzes the synthesis of cardiolipin by transferring a phosphatidyl group from a second CDP-diacylglycerol to PG. It requires a divalent metal cation cofactor.

Reactions among these elements:
1. Dihydroxyacetone phosphate + NADH => Glycerol 3-phosphate + NAD; catalyst: Glycerol-3-phosphate dehydrogenase [NAD(+)], cytoplasmic (GPD1)
2. Anteisotridecanoyl-CoA + Glycerol 3-phosphate => Coenzyme A + LysoPA(a-13:0/0:0); catalyst: Glycerol-3-phosphate acyltransferase (GPAM)
3. LysoPA(a-13:0/0:0) + Isoeicosanoyl-CoA => PA(a-13:0/i-20:0) + Coenzyme A; catalyst: 1-Acyl-sn-glycerol-3-phosphate acyltransferase epsilon (AGPAT5)
4. Cytidine triphosphate + PA(a-13:0/i-20:0) => Pyrophosphate + CDP-DG(a-13:0/i-20:0); catalyst: Phosphatidate cytidylyltransferase 2 (CDS2)
5. CDP-DG(a-13:0/i-20:0) + Glycerol 3-phosphate => PGP(a-13:0/i-20:0) + Cytidine monophosphate; catalyst: CDP-diacylglycerol--glycerol-3-phosphate 3-phosphatidyltransferase, mitochondrial (PGS1)

Proteins:
Glycerol-3-phosphate dehydrogenase [NAD(+)], cytoplasmic (GPD1, P21695); 1-Acyl-sn-glycerol-3-phosphate acyltransferase epsilon (AGPAT5, Q9NUQ2); Phosphatidate cytidylyltransferase 2 (CDS2, O95674); CDP-diacylglycerol--glycerol-3-phosphate 3-phosphatidyltransferase, mitochondrial (PGS1, Q32NB8); Phosphatidylglycerophosphatase and protein-tyrosine phosphatase 1 (PTPMT1, Q8WUK0); Cardiolipin synthase (CRLS1, Q9UJA2); Glycerol-3-phosphate acyltransferase

Genes in the diagram:
GPAM

Metabolites:
Anteisotridecanoyl-CoA; CDP-DG(a-13:0/i-20:0); CDP-DG(i-21:0/i-15:0); Coenzyme A; Cytidine monophosphate; Cytidine triphosphate; Dihydroxyacetone phosphate; Glycerol 3-phosphate; Hydrogen Ion; Isoeicosanoyl-CoA; LysoPA(a-13:0/0:0); NAD; NADH; PA(a-13:0/i-20:0); PG(16:0/16:0); PGP(a-13:0/i-20:0); Phosphate; Pyrophosphate; Water

References:
PMID 16678169, PMID 21173190, PMID 22409430, PMID 24549054, PMID 7772607, PMID 14702039, PMID 17974005